One subsystem of AGORA 1.03 Bacteroides intestinalis 341, DSM 17393, a genome-scale metabolic model of Bacteroides intestinalis 341, DSM 17393: 23 reactions and 19 genes.

reaction | equation | compartment | EC | gene rule | PMID
N-acetylornithine carbamoyltransferase | N(2)-acetyl-L-ornithine + Carbamoyl phosphate => N-Acetyl-L-citrulline + phosphate | cytosol | - | 471870.8.peg.610 | -
acetylornithine transaminase | N(2)-acetyl-L-ornithine + 2-Oxoglutarate <=> 2-acetamido-5-oxopentanoate + L-glutamate(1-) | cytosol | 2.6.1.11 | 471870.8.peg.555 | -
glutamate 5-kinase | ATP + L-glutamate(1-) => ADP + L-Glutamate 5-phosphate | cytosol | 2.7.2.11 | 471870.8.peg.577 | -
Glutamate-5-semialdehyde dehydrogenase, reversible | L-Glutamate 5-phosphate + H+ + NADPH <=> L-Glutamate 5-semialdehyde + NADP+ + phosphate | cytosol | - | 471870.8.peg.609 | -
ornithine transacetylase | N(2)-acetyl-L-ornithine + L-glutamate(1-) <=> N-acetyl-L-glutamate(2-) + Ornithine | cytosol | 2.3.1.35 | 471870.8.peg.775 | -
acetylglutamate kinase | N-acetyl-L-glutamate(2-) + ATP => N-acetyl-L-gamma-glutamyl phosphate(3-) + ADP | cytosol | 2.7.2.8 | 471870.8.peg.1315 | -
putative succinylornthine synthesis (hypothetical reaction) | Ornithine + Succinate => H2O + N2-Succinyl-L-ornithine | cytosol | - | - | -
N-succinyl-L-ornithine transcarbamylase | Carbamoyl phosphate + N2-Succinyl-L-ornithine => phosphate + N-succinyl-L-citrulline | cytosol | - | - | -
N-succinyl-L-citrulline desuccinylase (spontaneous) | H2O + N-succinyl-L-citrulline => L-citrulline + H+ + Succinate | cytosol | - | - | -
ornithine transaminase | 2-Oxoglutarate + Ornithine => L-Glutamate 5-semialdehyde + L-glutamate(1-) | cytosol | 2.6.1.13 | - | -
Adenosylmethionine decarboxylase | S-Adenosyl-L-methionine + H+ <=> S-Adenosylmethioninamine + CO2 | cytosol | - | 471870.8.peg.3242 | -
arginine decarboxylase | L-argininium(1+) + H+ => agmatinium(2+) + CO2 | cytosol | 4.1.1.19 | 471870.8.peg.1314 | -
Agmantine deiminase | agmatinium(2+) + H2O => N-Carbamoylputrescine + Ammonium | cytosol | - | 471870.8.peg.1893 | -
N-Carbamoylputrescine amidase | H2O + 2 H+ + N-Carbamoylputrescine => CO2 + Ammonium + Putrescine | cytosol | - | 471870.8.peg.1894 | -
L-Erythro-4-Hydroxyglutamate:2-Oxoglutarate Aminotransferase | 2-Oxoglutarate + erythro-4-hydroxy-L-glutamate(1-) => 4-hydroxy-2-oxoglutarate(2-) + L-glutamate(1-) | cytosol | 2.6.1.23 | 471870.8.peg.124 or 471870.8.peg.2286 or 471870.8.peg.3166 or 471870.8.peg.450 | -
2-dehydro-3-deoxy-phosphogluconate aldolase | 4-hydroxy-2-oxoglutarate(2-) <=> glyoxylate + pyruvate | cytosol | 4.1.3.16, 4.1.3.42 | 471870.8.peg.1750 | -
methylthioadenosine nucleosidase | 5-Methylthioadenosine + H2O => 5-Methylthio-D-ribose + Adenine | cytosol | 3.2.2.16, 3.2.2.9 | 471870.8.peg.3849 | -
L-ProlineNADP+ 5-oxidoreductase | NADP+ + L-proline <=> 1-Pyrroline-5-carboxylate + 2 H+ + NADPH | cytosol | - | 471870.8.peg.556 | -
L-ProlineNAD+ 5-Oxidoreductase | NAD+ + L-proline => 1-Pyrroline-5-carboxylate + 2 H+ + NADH | cytosol | 1.5.1.2, 1.5.99.8 | 471870.8.peg.556 | -
Proline Dehydrogenase | FAD + L-proline => 1-Pyrroline-5-carboxylate + FADH2 + H+ | cytosol | 1.5.-.-, 1.5.99.8 | 471870.8.peg.1508 | -
Proline dehydrogenase (trans-4-Hydroxy-L-proline) | trans-4-hydroxy-L-proline + FAD <=> L-1-Pyrroline-3-hydroxy-5-carboxylate + FADH2 + H+ | cytosol | - | 471870.8.peg.1508 | -
Spermidine acetyltransferase | Acetyl-CoA + Spermidine => N(1)-acetylspermidinium(2+) + CoA + H+ | cytosol | 2.3.1.57 | 471870.8.peg.2290 | -
Spermidine acetyltransferase (N8) | Acetyl-CoA + Spermidine => CoA + H+ + N(8)-acetylspermidinium(2+) | cytosol | 2.3.1.57, 2.6.1.29 | 471870.8.peg.2290 | -

Subsystem: Arginine and proline metabolism